# Cardiolipin Biosynthesis CL(16:0/17:0cycw7/16:0/17:0cycw7) (SMP0670232)

Organism: Escherichia coli (strain SE11)
Category: Metabolite Pathway / Metabolic
Propagated by homology from SMP0641431

## Summary
Phospholipids are membrane components in E. coli. The major phospholipids of E. coli are phosphatidylethanolamine, phosphatidylglycerol, and cardiolipin. All phospholipids contain sn-glycerol-3-phosphate esterified with fatty acids at the sn-1 and sn-2 positions. The reaction starts from a glycerone phosphate (dihydroxyacetone phosphate) produced in glycolysis. The glycerone phosphate is transformed into an sn-glycerol 3-phosphate (glycerol 3 phosphate) by NADPH-driven glycerol-3-phosphate dehydrogenase. sn-Glycerol 3-phosphate is transformed to a 1-acyl-sn-glycerol 3-phosphate (lysophosphatidic acid). This can be achieved by an sn-glycerol-3-phosphate acyltransferase that interacts either with a long-chain acyl-CoA or with an acyl-[acp]. The 1-acyl-sn-glycerol 3-phosphate is transformed into a 1,2-diacyl-sn-glycerol 3-phosphate (phosphatidic acid) through a 1-acylglycerol-3-phosphate O-acyltransferase. This compound is then converted into a CPD-diacylglycerol through a CTP phosphatidate cytididyltransferase. CPD-diacylglycerol can be transformed either into an L-1-phosphatidylserine or an L-1-phosphatidylglycerol-phosphate through a phosphatidylserine synthase or a phosphatidylglycerophosphate synthase, respectively. The L-1-phosphatidylserine transforms into L-1-phosphatidylethanolamine through a phosphatidylserine decarboxylase. On the other hand, L-1-phosphatidylglycerol-phosphate gets transformed into an L-1-phosphatidyl-glycerol through a phosphatidylglycerophosphatase. These 2 products combine to produce a cardiolipin and an ethanolamine. The L-1 phosphatidyl-glycerol can also interact with cardiolipin synthase resulting in a glycerol and a cardiolipin.